cochliobolus_maize_leaf_community (niazchebuet/mazie_CH): Reactions with no subsystem (part 54 of 95)
Organism: an organism or community that the file does not name
2349 reactions and 3344 genes.

1560. MR00803[c]
   Cis-Delta3-Behenoyl-Acps + Malonyl-[Acyl-Carrier Protein] ⇌ Cis-Delta5-3-Oxo-Lignoceroyl-Acps + CO2 + Holo-Acp-Synthases  (cytosol)
   Genes: GRMZM2G003190 or GRMZM2G012863 or GRMZM2G003190 or GRMZM2G168956 or GRMZM2G003190 or fae2 or GRMZM2G003190 or GRMZM2G111677 or GRMZM2G003190 or GRMZM5G854500 or GRMZM2G003190 or GRMZM2G151476 or GRMZM2G003190 or GRMZM2G152105 or GRMZM2G003190 or GRMZM2G104626 or GRMZM2G003190 or AC233893.1_FGP003 or GRMZM2G003190 or GRMZM2G036411 or GRMZM2G003190 or GRMZM2G060481 or GRMZM2G003190 or GRMZM2G393897 or GRMZM2G003190 or GRMZM2G108894 or GRMZM2G003190 or GRMZM2G072205 or GRMZM2G003190 or GRMZM2G135498 or GRMZM2G003190 or GRMZM2G168304 or GRMZM2G003190 or GRMZM2G160417 or GRMZM2G003190 or GRMZM2G156620 or GRMZM2G003190 or GRMZM2G477683 or GRMZM2G003190 or GRMZM2G007757 or GRMZM2G003190 or GRMZM2G569948 or GRMZM2G003190 or GRMZM5G894016 or GRMZM2G003190 or GRMZM2G003501 or GRMZM2G003190 or GRMZM2G062718 or GRMZM2G003190 or GRMZM2G409312 or GRMZM2G003190 or GRMZM2G022563 or GRMZM2G003190 or GRMZM2G124335 or GRMZM2G003190 or GRMZM2G445602 or GRMZM2G003190 or GRMZM2G164974 or GRMZM2G003190 or GRMZM2G149636 or GRMZM2G003190 or GRMZM2G003138 or GRMZM2G003190 or GRMZM2G063024 or GRMZM2G003190 or GRMZM2G380650 or GRMZM2G003190 or GRMZM2G167438 or GRMZM2G012863 or GRMZM2G168956 or GRMZM2G012863 or fae2 or GRMZM2G012863 or GRMZM2G111677 or GRMZM2G012863 or GRMZM5G854500 or GRMZM2G012863 or GRMZM2G151476 or GRMZM2G012863 or GRMZM2G152105 or GRMZM2G012863 or GRMZM2G104626 or GRMZM2G012863 or AC233893.1_FGP003 or GRMZM2G012863 or GRMZM2G036411 or GRMZM2G012863 or GRMZM2G060481 or GRMZM2G012863 or GRMZM2G393897 or GRMZM2G012863 or GRMZM2G108894 or GRMZM2G012863 or GRMZM2G072205 or GRMZM2G012863 or GRMZM2G135498 or GRMZM2G012863 or GRMZM2G168304 or GRMZM2G012863 or GRMZM2G160417 or GRMZM2G012863 or GRMZM2G156620 or GRMZM2G012863 or GRMZM2G477683 or GRMZM2G012863 or GRMZM2G007757 or GRMZM2G012863 or GRMZM2G569948 or GRMZM2G012863 or GRMZM5G894016 or GRMZM2G012863 or GRMZM2G003501 or GRMZM2G012863 or GRMZM2G062718 or GRMZM2G012863 or GRMZM2G409312 or GRMZM2G012863 or GRMZM2G022563 or GRMZM2G012863 or GRMZM2G124335 or GRMZM2G012863 or GRMZM2G445602 or GRMZM2G012863 or GRMZM2G164974 or GRMZM2G012863 or GRMZM2G149636 or GRMZM2G012863 or GRMZM2G003138 or GRMZM2G012863 or GRMZM2G063024 or GRMZM2G012863 or GRMZM2G380650 or GRMZM2G012863 or GRMZM2G167438 or GRMZM2G168956 or fae2 or GRMZM2G168956 or GRMZM2G111677 or GRMZM2G168956 or GRMZM5G854500 or GRMZM2G168956 or GRMZM2G151476 or GRMZM2G168956 or GRMZM2G152105 or GRMZM2G168956 or GRMZM2G104626 or GRMZM2G168956 or AC233893.1_FGP003 or GRMZM2G168956 or GRMZM2G036411 or GRMZM2G168956 or GRMZM2G060481 or GRMZM2G168956 or GRMZM2G393897 or GRMZM2G168956 or GRMZM2G108894 or GRMZM2G168956 or GRMZM2G072205 or GRMZM2G168956 or GRMZM2G135498 or GRMZM2G168956 or GRMZM2G168304 or GRMZM2G168956 or GRMZM2G160417 or GRMZM2G168956 or GRMZM2G156620 or GRMZM2G168956 or GRMZM2G477683 or GRMZM2G168956 or GRMZM2G007757 or GRMZM2G168956 or GRMZM2G569948 or GRMZM2G168956 or GRMZM5G894016 or GRMZM2G168956 or GRMZM2G003501 or GRMZM2G168956 or GRMZM2G062718 or GRMZM2G168956 or GRMZM2G409312 or GRMZM2G168956 or GRMZM2G022563 or GRMZM2G168956 or GRMZM2G124335 or GRMZM2G168956 or GRMZM2G445602 or GRMZM2G168956 or GRMZM2G164974 or GRMZM2G168956 or GRMZM2G149636 or GRMZM2G168956 or GRMZM2G003138 or GRMZM2G168956 or GRMZM2G063024 or GRMZM2G168956 or GRMZM2G380650 or GRMZM2G168956 or GRMZM2G167438 or fae2 or GRMZM2G111677 or fae2 or GRMZM5G854500 or fae2 or GRMZM2G151476 or fae2 or GRMZM2G152105 or fae2 or GRMZM2G104626 or fae2 or AC233893.1_FGP003 or fae2 or GRMZM2G036411 or fae2 or GRMZM2G060481 or fae2 or GRMZM2G393897 or fae2 or GRMZM2G108894 or fae2 or GRMZM2G072205 or fae2 or GRMZM2G135498 or fae2 or GRMZM2G168304 or fae2 or GRMZM2G160417 or fae2 or GRMZM2G156620 or fae2 or GRMZM2G477683 or fae2 or GRMZM2G007757 or fae2 or GRMZM2G569948 or fae2 or GRMZM5G894016 or fae2 or GRMZM2G003501 or fae2 or GRMZM2G062718 or fae2 or GRMZM2G409312 or fae2 or GRMZM2G022563 or fae2 or GRMZM2G124335 or fae2 or GRMZM2G445602 or fae2 or GRMZM2G164974 or fae2 or GRMZM2G149636 or fae2 or GRMZM2G003138 or fae2 or GRMZM2G063024 or fae2 or GRMZM2G380650 or fae2 or GRMZM2G167438 or GRMZM2G111677 or GRMZM5G854500 or GRMZM2G111677 or GRMZM2G151476 or GRMZM2G111677 or GRMZM2G152105 or GRMZM2G111677 or GRMZM2G104626 or GRMZM2G111677 or AC233893.1_FGP003 or GRMZM2G111677 or GRMZM2G036411 or GRMZM2G111677 or GRMZM2G060481 or GRMZM2G111677 or GRMZM2G393897 or GRMZM2G111677 or GRMZM2G108894 or GRMZM2G111677 or GRMZM2G072205 or GRMZM2G111677 or GRMZM2G135498 or GRMZM2G111677 or GRMZM2G168304 or GRMZM2G111677 or GRMZM2G160417 or GRMZM2G111677 or GRMZM2G156620 or GRMZM2G111677 or GRMZM2G477683 or GRMZM2G111677 or GRMZM2G007757 or GRMZM2G111677 or GRMZM2G569948 or GRMZM2G111677 or GRMZM5G894016 or GRMZM2G111677 or GRMZM2G003501 or GRMZM2G111677 or GRMZM2G062718 or GRMZM2G111677 or GRMZM2G409312 or GRMZM2G111677 or GRMZM2G022563 or GRMZM2G111677 or GRMZM2G124335 or GRMZM2G111677 or GRMZM2G445602 or GRMZM2G111677 or GRMZM2G164974 or GRMZM2G111677 or GRMZM2G149636 or GRMZM2G111677 or GRMZM2G003138 or GRMZM2G111677 or GRMZM2G063024 or GRMZM2G111677 or GRMZM2G380650 or GRMZM2G111677 or GRMZM2G167438 or GRMZM5G854500 or GRMZM2G151476 or GRMZM5G854500 or GRMZM2G152105 or GRMZM5G854500 or GRMZM2G104626 or GRMZM5G854500 or AC233893.1_FGP003 or GRMZM5G854500 or GRMZM2G036411 or GRMZM5G854500 or GRMZM2G060481 or GRMZM5G854500 or GRMZM2G393897 or GRMZM5G854500 or GRMZM2G108894 or GRMZM5G854500 or GRMZM2G072205 or GRMZM5G854500 or GRMZM2G135498 or GRMZM5G854500 or GRMZM2G168304 or GRMZM5G854500 or GRMZM2G160417 or GRMZM5G854500 or GRMZM2G156620 or GRMZM5G854500 or GRMZM2G477683 or GRMZM5G854500 or GRMZM2G007757 or GRMZM5G854500 or GRMZM2G569948 or GRMZM5G854500 or GRMZM5G894016 or GRMZM5G854500 or GRMZM2G003501 or GRMZM5G854500 or GRMZM2G062718 or GRMZM5G854500 or GRMZM2G409312 or GRMZM5G854500 or GRMZM2G022563 or GRMZM5G854500 or GRMZM2G124335 or GRMZM5G854500 or GRMZM2G445602 or GRMZM5G854500 or GRMZM2G164974 or GRMZM5G854500 or GRMZM2G149636 or GRMZM5G854500 or GRMZM2G003138 or GRMZM5G854500 or GRMZM2G063024 or GRMZM5G854500 or GRMZM2G380650 or GRMZM5G854500 or GRMZM2G167438 or GRMZM2G151476 or GRMZM2G152105 or GRMZM2G151476 or GRMZM2G104626 or GRMZM2G151476 or AC233893.1_FGP003 or GRMZM2G151476 or GRMZM2G036411 or GRMZM2G151476 or GRMZM2G060481 or GRMZM2G151476 or GRMZM2G393897 or GRMZM2G151476 or GRMZM2G108894 or GRMZM2G151476 or GRMZM2G072205 or GRMZM2G151476 or GRMZM2G135498 or GRMZM2G151476 or GRMZM2G168304 or GRMZM2G151476 or GRMZM2G160417 or GRMZM2G151476 or GRMZM2G156620 or GRMZM2G151476 or GRMZM2G477683 or GRMZM2G151476 or GRMZM2G007757 or GRMZM2G151476 or GRMZM2G569948 or GRMZM2G151476 or GRMZM5G894016 or GRMZM2G151476 or GRMZM2G003501 or GRMZM2G151476 or GRMZM2G062718 or GRMZM2G151476 or GRMZM2G409312 or GRMZM2G151476 or GRMZM2G022563 or GRMZM2G151476 or GRMZM2G124335 or GRMZM2G151476 or GRMZM2G445602 or GRMZM2G151476 or GRMZM2G164974 or GRMZM2G151476 or GRMZM2G149636 or GRMZM2G151476 or GRMZM2G003138 or GRMZM2G151476 or GRMZM2G063024 or GRMZM2G151476 or GRMZM2G380650 or GRMZM2G151476 or GRMZM2G167438 or GRMZM2G152105 or GRMZM2G104626 or GRMZM2G152105 or AC233893.1_FGP003 or GRMZM2G152105 or GRMZM2G036411 or GRMZM2G152105 or GRMZM2G060481 or GRMZM2G152105 or GRMZM2G393897 or GRMZM2G152105 or GRMZM2G108894 or GRMZM2G152105 or GRMZM2G072205 or GRMZM2G152105 or GRMZM2G135498 or GRMZM2G152105 or GRMZM2G168304 or GRMZM2G152105 or GRMZM2G160417 or GRMZM2G152105 or GRMZM2G156620 or GRMZM2G152105 or GRMZM2G477683 or GRMZM2G152105 or GRMZM2G007757 or GRMZM2G152105 or GRMZM2G569948 or GRMZM2G152105 or GRMZM5G894016 or GRMZM2G152105 or GRMZM2G003501 or GRMZM2G152105 or GRMZM2G062718 or GRMZM2G152105 or GRMZM2G409312 or GRMZM2G152105 or GRMZM2G022563 or GRMZM2G152105 or GRMZM2G124335 or GRMZM2G152105 or GRMZM2G445602 or GRMZM2G152105 or GRMZM2G164974 or GRMZM2G152105 or GRMZM2G149636 or GRMZM2G152105 or GRMZM2G003138 or GRMZM2G152105 or GRMZM2G063024 or GRMZM2G152105 or GRMZM2G380650 or GRMZM2G152105 or GRMZM2G167438 or GRMZM2G104626 or AC233893.1_FGP003 or GRMZM2G104626 or GRMZM2G036411 or GRMZM2G104626 or GRMZM2G060481 or GRMZM2G104626 or GRMZM2G393897 or GRMZM2G104626 or GRMZM2G108894 or GRMZM2G104626 or GRMZM2G072205 or GRMZM2G104626 or GRMZM2G135498 or GRMZM2G104626 or GRMZM2G168304 or GRMZM2G104626 or GRMZM2G160417 or GRMZM2G104626 or GRMZM2G156620 or GRMZM2G104626 or GRMZM2G477683 or GRMZM2G104626 or GRMZM2G007757 or GRMZM2G104626 or GRMZM2G569948 or GRMZM2G104626 or GRMZM5G894016 or GRMZM2G104626 or GRMZM2G003501 or GRMZM2G104626 or GRMZM2G062718 or GRMZM2G104626 or GRMZM2G409312 or GRMZM2G104626 or GRMZM2G022563 or GRMZM2G104626 or GRMZM2G124335 or GRMZM2G104626 or GRMZM2G445602 or GRMZM2G104626 or GRMZM2G164974 or GRMZM2G104626 or GRMZM2G149636 or GRMZM2G104626 or GRMZM2G003138 or GRMZM2G104626 or GRMZM2G063024 or GRMZM2G104626 or GRMZM2G380650 or GRMZM2G104626 or GRMZM2G167438 or AC233893.1_FGP003 or GRMZM2G036411 or AC233893.1_FGP003 or GRMZM2G060481 or AC233893.1_FGP003 or GRMZM2G393897 or AC233893.1_FGP003 or GRMZM2G108894 or AC233893.1_FGP003 or GRMZM2G072205 or AC233893.1_FGP003 or GRMZM2G135498 or AC233893.1_FGP003 or GRMZM2G168304 or AC233893.1_FGP003 or GRMZM2G160417 or AC233893.1_FGP003 or GRMZM2G156620 or AC233893.1_FGP003 or GRMZM2G477683 or AC233893.1_FGP003 or GRMZM2G007757 or AC233893.1_FGP003 or GRMZM2G569948 or AC233893.1_FGP003 or GRMZM5G894016 or AC233893.1_FGP003 or GRMZM2G003501 or AC233893.1_FGP003 or GRMZM2G062718 or AC233893.1_FGP003 or GRMZM2G409312 or AC233893.1_FGP003 or GRMZM2G022563 or AC233893.1_FGP003 or GRMZM2G124335 or AC233893.1_FGP003 or GRMZM2G445602 or AC233893.1_FGP003 or GRMZM2G164974 or AC233893.1_FGP003 or GRMZM2G149636 or AC233893.1_FGP003 or GRMZM2G003138 or AC233893.1_FGP003 or GRMZM2G063024 or AC233893.1_FGP003 or GRMZM2G380650 or AC233893.1_FGP003 or GRMZM2G167438 or GRMZM2G036411 or GRMZM2G060481 or GRMZM2G036411 or GRMZM2G393897 or GRMZM2G036411 or GRMZM2G108894 or GRMZM2G036411 or GRMZM2G072205 or GRMZM2G036411 or GRMZM2G135498 or GRMZM2G036411 or GRMZM2G168304 or GRMZM2G036411 or GRMZM2G160417 or GRMZM2G036411 or GRMZM2G156620 or GRMZM2G036411 or GRMZM2G477683 or GRMZM2G036411 or GRMZM2G007757 or GRMZM2G036411 or GRMZM2G569948 or GRMZM2G036411 or GRMZM5G894016 or GRMZM2G036411 or GRMZM2G003501 or GRMZM2G036411 or GRMZM2G062718 or GRMZM2G036411 or GRMZM2G409312 or GRMZM2G036411 or GRMZM2G022563 or GRMZM2G036411 or GRMZM2G124335 or GRMZM2G036411 or GRMZM2G445602 or GRMZM2G036411 or GRMZM2G164974 or GRMZM2G036411 or GRMZM2G149636 or GRMZM2G036411 or GRMZM2G003138 or GRMZM2G036411 or GRMZM2G063024 or GRMZM2G036411 or GRMZM2G380650 or GRMZM2G036411 or GRMZM2G167438 or GRMZM2G060481 or GRMZM2G393897 or GRMZM2G060481 or GRMZM2G108894 or GRMZM2G060481 or GRMZM2G072205 or GRMZM2G060481 or GRMZM2G135498 or GRMZM2G060481 or GRMZM2G168304 or GRMZM2G060481 or GRMZM2G160417 or GRMZM2G060481 or GRMZM2G156620 or GRMZM2G060481 or GRMZM2G477683 or GRMZM2G060481 or GRMZM2G007757 or GRMZM2G060481 or GRMZM2G569948 or GRMZM2G060481 or GRMZM5G894016 or GRMZM2G060481 or GRMZM2G003501 or GRMZM2G060481 or GRMZM2G062718 or GRMZM2G060481 or GRMZM2G409312 or GRMZM2G060481 or GRMZM2G022563 or GRMZM2G060481 or GRMZM2G124335 or GRMZM2G060481 or GRMZM2G445602 or GRMZM2G060481 or GRMZM2G164974 or GRMZM2G060481 or GRMZM2G149636 or GRMZM2G060481 or GRMZM2G003138 or GRMZM2G060481 or GRMZM2G063024 or GRMZM2G060481 or GRMZM2G380650 or GRMZM2G060481 or GRMZM2G167438 or GRMZM2G393897 or GRMZM2G108894 or GRMZM2G393897 or GRMZM2G072205 or GRMZM2G393897 or GRMZM2G135498 or GRMZM2G393897 or GRMZM2G168304 or GRMZM2G393897 or GRMZM2G160417 or GRMZM2G393897 or GRMZM2G156620 or GRMZM2G393897 or GRMZM2G477683 or GRMZM2G393897 or GRMZM2G007757 or GRMZM2G393897 or GRMZM2G569948 or GRMZM2G393897 or GRMZM5G894016 or GRMZM2G393897 or GRMZM2G003501 or GRMZM2G393897 or GRMZM2G062718 or GRMZM2G393897 or GRMZM2G409312 or GRMZM2G393897 or GRMZM2G022563 or GRMZM2G393897 or GRMZM2G124335 or GRMZM2G393897 or GRMZM2G445602 or GRMZM2G393897 or GRMZM2G164974 or GRMZM2G393897 or GRMZM2G149636 or GRMZM2G393897 or GRMZM2G003138 or GRMZM2G393897 or GRMZM2G063024 or GRMZM2G393897 or GRMZM2G380650 or GRMZM2G393897 or GRMZM2G167438 or GRMZM2G108894 or GRMZM2G072205 or GRMZM2G108894 or GRMZM2G135498 or GRMZM2G108894 or GRMZM2G168304 or GRMZM2G108894 or GRMZM2G160417 or GRMZM2G108894 or GRMZM2G156620 or GRMZM2G108894 or GRMZM2G477683 or GRMZM2G108894 or GRMZM2G007757 or GRMZM2G108894 or GRMZM2G569948 or GRMZM2G108894 or GRMZM5G894016 or GRMZM2G108894 or GRMZM2G003501 or GRMZM2G108894 or GRMZM2G062718 or GRMZM2G108894 or GRMZM2G409312 or GRMZM2G108894 or GRMZM2G022563 or GRMZM2G108894 or GRMZM2G124335 or GRMZM2G108894 or GRMZM2G445602 or GRMZM2G108894 or GRMZM2G164974 or GRMZM2G108894 or GRMZM2G149636 or GRMZM2G108894 or GRMZM2G003138 or GRMZM2G108894 or GRMZM2G063024 or GRMZM2G108894 or GRMZM2G380650 or GRMZM2G108894 or GRMZM2G167438 or GRMZM2G072205 or GRMZM2G135498 or GRMZM2G072205 or GRMZM2G168304 or GRMZM2G072205 or GRMZM2G160417 or GRMZM2G072205 or GRMZM2G156620 or GRMZM2G072205 or GRMZM2G477683 or GRMZM2G072205 or GRMZM2G007757 or GRMZM2G072205 or GRMZM2G569948 or GRMZM2G072205 or GRMZM5G894016 or GRMZM2G072205 or GRMZM2G003501 or GRMZM2G072205 or GRMZM2G062718 or GRMZM2G072205 or GRMZM2G409312 or GRMZM2G072205 or GRMZM2G022563 or GRMZM2G072205 or GRMZM2G124335 or GRMZM2G072205 or GRMZM2G445602 or GRMZM2G072205 or GRMZM2G164974 or GRMZM2G072205 or GRMZM2G149636 or GRMZM2G072205 or GRMZM2G003138 or GRMZM2G072205 or GRMZM2G063024 or GRMZM2G072205 or GRMZM2G380650 or GRMZM2G072205 or GRMZM2G167438 or GRMZM2G135498 or GRMZM2G168304 or GRMZM2G135498 or GRMZM2G160417 or GRMZM2G135498 or GRMZM2G156620 or GRMZM2G135498 or GRMZM2G477683 or GRMZM2G135498 or GRMZM2G007757 or GRMZM2G135498 or GRMZM2G569948 or GRMZM2G135498 or GRMZM5G894016 or GRMZM2G135498 or GRMZM2G003501 or GRMZM2G135498 or GRMZM2G062718 or GRMZM2G135498 or GRMZM2G409312 or GRMZM2G135498 or GRMZM2G022563 or GRMZM2G135498 or GRMZM2G124335 or GRMZM2G135498 or GRMZM2G445602 or GRMZM2G135498 or GRMZM2G164974 or GRMZM2G135498 or GRMZM2G149636 or GRMZM2G135498 or GRMZM2G003138 or GRMZM2G135498 or GRMZM2G063024 or GRMZM2G135498 or GRMZM2G380650 or GRMZM2G135498 or GRMZM2G167438 or GRMZM2G168304 or GRMZM2G160417 or GRMZM2G168304 or GRMZM2G156620 or GRMZM2G168304 or GRMZM2G477683 or GRMZM2G168304 or GRMZM2G007757 or GRMZM2G168304 or GRMZM2G569948 or GRMZM2G168304 or GRMZM5G894016 or GRMZM2G168304 or GRMZM2G003501 or GRMZM2G168304 or GRMZM2G062718 or GRMZM2G168304 or GRMZM2G409312 or GRMZM2G168304 or GRMZM2G022563 or GRMZM2G168304 or GRMZM2G124335 or GRMZM2G168304 or GRMZM2G445602 or GRMZM2G168304 or GRMZM2G164974 or GRMZM2G168304 or GRMZM2G149636 or GRMZM2G168304 or GRMZM2G003138 or GRMZM2G168304 or GRMZM2G063024 or GRMZM2G168304 or GRMZM2G380650 or GRMZM2G168304 or GRMZM2G167438 or GRMZM2G160417 or GRMZM2G156620 or GRMZM2G160417 or GRMZM2G477683 or GRMZM2G160417 or GRMZM2G007757 or GRMZM2G160417 or GRMZM2G569948 or GRMZM2G160417 or GRMZM5G894016 or GRMZM2G160417 or GRMZM2G003501 or GRMZM2G160417 or GRMZM2G062718 or GRMZM2G160417 or GRMZM2G409312 or GRMZM2G160417 or GRMZM2G022563 or GRMZM2G160417 or GRMZM2G124335 or GRMZM2G160417 or GRMZM2G445602 or GRMZM2G160417 or GRMZM2G164974 or GRMZM2G160417 or GRMZM2G149636 or GRMZM2G160417 or GRMZM2G003138 or GRMZM2G160417 or GRMZM2G063024 or GRMZM2G160417 or GRMZM2G380650 or GRMZM2G160417 or GRMZM2G167438 or GRMZM2G156620 or GRMZM2G477683 or GRMZM2G156620 or GRMZM2G007757 or GRMZM2G156620 or GRMZM2G569948 or GRMZM2G156620 or GRMZM5G894016 or GRMZM2G156620 or GRMZM2G003501 or GRMZM2G156620 or GRMZM2G062718 or GRMZM2G156620 or GRMZM2G409312 or GRMZM2G156620 or GRMZM2G022563 or GRMZM2G156620 or GRMZM2G124335 or GRMZM2G156620 or GRMZM2G445602 or GRMZM2G156620 or GRMZM2G164974 or GRMZM2G156620 or GRMZM2G149636 or GRMZM2G156620 or GRMZM2G003138 or GRMZM2G156620 or GRMZM2G063024 or GRMZM2G156620 or GRMZM2G380650 or GRMZM2G156620 or GRMZM2G167438 or GRMZM2G477683 or GRMZM2G007757 or GRMZM2G477683 or GRMZM2G569948 or GRMZM2G477683 or GRMZM5G894016 or GRMZM2G477683 or GRMZM2G003501 or GRMZM2G477683 or GRMZM2G062718 or GRMZM2G477683 or GRMZM2G409312 or GRMZM2G477683 or GRMZM2G022563 or GRMZM2G477683 or GRMZM2G124335 or GRMZM2G477683 or GRMZM2G445602 or GRMZM2G477683 or GRMZM2G164974 or GRMZM2G477683 or GRMZM2G149636 or GRMZM2G477683 or GRMZM2G003138 or GRMZM2G477683 or GRMZM2G063024 or GRMZM2G477683 or GRMZM2G380650 or GRMZM2G477683 or GRMZM2G167438 or GRMZM2G007757 or GRMZM2G569948 or GRMZM2G007757 or GRMZM5G894016 or GRMZM2G007757 or GRMZM2G003501 or GRMZM2G007757 or GRMZM2G062718 or GRMZM2G007757 or GRMZM2G409312 or GRMZM2G007757 or GRMZM2G022563 or GRMZM2G007757 or GRMZM2G124335 or GRMZM2G007757 or GRMZM2G445602 or GRMZM2G007757 or GRMZM2G164974 or GRMZM2G007757 or GRMZM2G149636 or GRMZM2G007757 or GRMZM2G003138 or GRMZM2G007757 or GRMZM2G063024 or GRMZM2G007757 or GRMZM2G380650 or GRMZM2G007757 or GRMZM2G167438 or GRMZM2G569948 or GRMZM5G894016 or GRMZM2G569948 or GRMZM2G003501 or GRMZM2G569948 or GRMZM2G062718 or GRMZM2G569948 or GRMZM2G409312 or GRMZM2G569948 or GRMZM2G022563 or GRMZM2G569948 or GRMZM2G124335 or GRMZM2G569948 or GRMZM2G445602 or GRMZM2G569948 or GRMZM2G164974 or GRMZM2G569948 or GRMZM2G149636 or GRMZM2G569948 or GRMZM2G003138 or GRMZM2G569948 or GRMZM2G063024 or GRMZM2G569948 or GRMZM2G380650 or GRMZM2G569948 or GRMZM2G167438 or GRMZM5G894016 or GRMZM2G003501 or GRMZM5G894016 or GRMZM2G062718 or GRMZM5G894016 or GRMZM2G409312 or GRMZM5G894016 or GRMZM2G022563 or GRMZM5G894016 or GRMZM2G124335 or GRMZM5G894016 or GRMZM2G445602 or GRMZM5G894016 or GRMZM2G164974 or GRMZM5G894016 or GRMZM2G149636 or GRMZM5G894016 or GRMZM2G003138 or GRMZM5G894016 or GRMZM2G063024 or GRMZM5G894016 or GRMZM2G380650 or GRMZM5G894016 or GRMZM2G167438 or GRMZM2G003501 or GRMZM2G062718 or GRMZM2G003501 or GRMZM2G409312 or GRMZM2G003501 or GRMZM2G022563 or GRMZM2G003501 or GRMZM2G124335 or GRMZM2G003501 or GRMZM2G445602 or GRMZM2G003501 or GRMZM2G164974 or GRMZM2G003501 or GRMZM2G149636 or GRMZM2G003501 or GRMZM2G003138 or GRMZM2G003501 or GRMZM2G063024 or GRMZM2G003501 or GRMZM2G380650 or GRMZM2G003501 or GRMZM2G167438 or GRMZM2G062718 or GRMZM2G409312 or GRMZM2G062718 or GRMZM2G022563 or GRMZM2G062718 or GRMZM2G124335 or GRMZM2G062718 or GRMZM2G445602 or GRMZM2G062718 or GRMZM2G164974 or GRMZM2G062718 or GRMZM2G149636 or GRMZM2G062718 or GRMZM2G003138 or GRMZM2G062718 or GRMZM2G063024 or GRMZM2G062718 or GRMZM2G380650 or GRMZM2G062718 or GRMZM2G167438 or GRMZM2G409312 or GRMZM2G022563 or GRMZM2G409312 or GRMZM2G124335 or GRMZM2G409312 or GRMZM2G445602 or GRMZM2G409312 or GRMZM2G164974 or GRMZM2G409312 or GRMZM2G149636 or GRMZM2G409312 or GRMZM2G003138 or GRMZM2G409312 or GRMZM2G063024 or GRMZM2G409312 or GRMZM2G380650 or GRMZM2G409312 or GRMZM2G167438 or GRMZM2G022563 or GRMZM2G124335 or GRMZM2G022563 or GRMZM2G445602 or GRMZM2G022563 or GRMZM2G164974 or GRMZM2G022563 or GRMZM2G149636 or GRMZM2G022563 or GRMZM2G003138 or GRMZM2G022563 or GRMZM2G063024 or GRMZM2G022563 or GRMZM2G380650 or GRMZM2G022563 or GRMZM2G167438 or GRMZM2G124335 or GRMZM2G445602 or GRMZM2G124335 or GRMZM2G164974 or GRMZM2G124335 or GRMZM2G149636 or GRMZM2G124335 or GRMZM2G003138 or GRMZM2G124335 or GRMZM2G063024 or GRMZM2G124335 or GRMZM2G380650 or GRMZM2G124335 or GRMZM2G167438 or GRMZM2G445602 or GRMZM2G164974 or GRMZM2G445602 or GRMZM2G149636 or GRMZM2G445602 or GRMZM2G003138 or GRMZM2G445602 or GRMZM2G063024 or GRMZM2G445602 or GRMZM2G380650 or GRMZM2G445602 or GRMZM2G167438 or GRMZM2G164974 or GRMZM2G149636 or GRMZM2G164974 or GRMZM2G003138 or GRMZM2G164974 or GRMZM2G063024 or GRMZM2G164974 or GRMZM2G380650 or GRMZM2G164974 or GRMZM2G167438 or GRMZM2G149636 or GRMZM2G003138 or GRMZM2G149636 or GRMZM2G063024 or GRMZM2G149636 or GRMZM2G380650 or GRMZM2G149636 or GRMZM2G167438 or GRMZM2G003138 or GRMZM2G063024 or GRMZM2G003138 or GRMZM2G380650 or GRMZM2G003138 or GRMZM2G167438 or GRMZM2G063024 or GRMZM2G380650 or GRMZM2G063024 or GRMZM2G167438 or GRMZM2G380650 or GRMZM2G167438

1561. MR00835[c]
   NADPH + Cis-Delta5-3-Oxo-Lignoceroyl-Acps ⇌ Cis-Delta5-3-Hydroxylignoceroyl-Acps + NADP  (cytosol)
   Genes: GRMZM2G099696 or GRMZM5G853065 or GRMZM2G099696 or GRMZM2G141256 or GRMZM2G099696 or GRMZM2G043602 or GRMZM2G099696 or GRMZM2G351023 or GRMZM5G853065 or GRMZM2G141256 or GRMZM5G853065 or GRMZM2G043602 or GRMZM5G853065 or GRMZM2G351023 or GRMZM2G141256 or GRMZM2G043602 or GRMZM2G141256 or GRMZM2G351023 or GRMZM2G043602 or GRMZM2G351023